One subsystem of bin_216 (David-Lee86/min-com-choc), a genome-scale metabolic model of an organism or community that the file does not name: 3 reactions and 3 genes.

1. 5,6,7,8-Tetrahydrofolate:NADP+ oxidoreductase
   a 7,8-dihydrofolate + NADPH + H+ → a tetrahydrofolate + NADP+  (cytosol)
   Genes: bin_216_contig10_302058_302567_-

2. 2-Amino-4-hydroxy-6-hydroxymethyl-7,8-dihydropteridine-
   (7,8-dihydropterin-6-yl)methyl diphosphate + 4-aminobenzoate → 7,8-dihydropteroate + diphosphate  (cytosol)

3. 7,8-dihydropteroate:L-glutamate ligase (ADP-forming)
   L-glutamate + 7,8-dihydropteroate + ATP → H+ + 7,8-dihydrofolate monoglutamate + phosphate + ADP  (cytosol)
   Genes: (bin_216_contig10_189327_190067_+) or (bin_216_contig10_190084_190650_+)

Subsystem: tetrahydrofolate biosynthesis